One subsystem of AGORA2 Bacillus cereus TIAC219, a genome-scale metabolic model of Bacillus cereus TIAC219, version 2.01: 12 reactions and 10 genes.

- ATP + Cobinamide + H+ ⇌ Adenosyl cobinamide + triphosphate(5-) in the cytosol. Cobinamide adenyltransferase (EC 2.5.1.17), no gene assigned. MetaNetX MNXR81868.
- Adenosyl cobinamide + ATP → Adenosyl cobinamide phosphate + ADP + H+ in the cytosol. Adenosyl cobinamide kinase (EC 2.7.1.156), no gene assigned. MetaNetX MNXR81559.
- Adenosyl cobinamide phosphate + GTP + H+ → Adenosine-GDP-cobinamide + Diphosphate in the cytosol. Adenosyl cobinamide phosphate guanyltransferase (EC 2.7.1.156), no gene assigned. MetaNetX MNXR356.
- Adenosine-GDP-cobinamide + N1-(alpha-D-ribosyl)-5,6-dimethylbenzimidazole → Adenosylcobalamin + GMP + H+ in the cytosol. Adenosylcobalamin 5-phosphate synthase (EC 3.1.3.73), no gene assigned. MetaNetX MNXR81563.
- S-Adenosyl-L-methionine + cobalt-precorrin 5 + H2O → Acetaldehyde + S-Adenosyl-L-homocysteine + cobalt-precorrin 6 + H+ in the cytosol. precorrin-5 C1-methyltransferase (EC 2.1.1.-), encoded by IAY_RS16880 or WP_000444387.1. MetaNetX MNXR68569.
- S-Adenosyl-L-methionine + Precorrin 1 ⇌ S-Adenosyl-L-homocysteine + dihydrosirohydrochlorin in the cytosol. S adenosyl L methionine precorrin 1 C methyltransferase, encoded by IAY_RS23545 or IAY_RS15830. MetaNetX MNXR6043.
- S-Adenosyl-L-methionine + Uroporphyrinogen III ⇌ S-Adenosyl-L-homocysteine + H+ + Precorrin 1 in the cytosol. S adenosyl L methionine uroporphyrinogen III C methyltransferase, encoded by IAY_RS15830 or IAY_RS23545. MetaNetX MNXR5475.
- dihydrosirohydrochlorin + NAD+ → H+ + NADH + sirohydrochlorin in the cytosol. sirohydrochlorin dehydrogenase (NAD) (EC 1.3.1.76, 2.1.1.107), encoded by 718222.3.2402_1.peg or 718222.3.2404_2.peg or 718222.3.3787_1.peg or 718222.3.3789_2.peg. MetaNetX MNXR69898.
- Fe2+ + sirohydrochlorin → 3 H+ + Siroheme in the cytosol. sirohydrochlorin ferrochelatase (EC 2.1.1.107, 1.3.1.76, 4.99.1.4), no gene assigned. MetaNetX MNXR69900.
- 2 S-Adenosyl-L-methionine + Coproporphyrinogen III → 2 CO2 + 2 5-Deoxyadenosine + 2 L-methionine + Protoporphyrinogen IX in the cytosol. Oxygen Independent coproporphyrinogen-III oxidase (EC 1.3.99.22), encoded by IAY_RS18340. MetaNetX MNXR1273.
- ATP + Cob(I)yrinate a,c diamide + H+ → Adenosyl cobyrinate diamide + triphosphate(5-) in the cytosol. cob(I)yrinic acid a,c-diamide adenosyltransferase (EC 2.5.1.17), encoded by 718222.3.2353_30.peg. MetaNetX MNXR82082.
- N1-(5-Phospho-alpha-D-ribosyl)-5,6-dimethylbenzimidazole + H2O → phosphate + N1-(alpha-D-ribosyl)-5,6-dimethylbenzimidazole in the cytosol. alpha-ribazole 5-phosphate phosphatase (EC 3.1.3.-), no gene assigned. MetaNetX MNXR4671.

Subsystem: Vitamin B12 metabolism